57040.0 (lanl/friendlyNets): Amino sugar and nucleotide sugar metabolism
Organism: Malonomonas rubra
9 reactions and 7 genes.
The model file names no subsystems; reactions are grouped by the subsystem or pathway that their identifiers have in BiGG, VMH, KEGG or MetaCyc, so a group may be only a fragment of its pathway.

1. UDP-N-acetylmuramate:NADP+ oxidoreductase, EC 1.1.1.158, 1.3.1.98
   NADP + UDP-MurNAc <=> UDP-N-acetylglucosamine enolpyruvate + NADPH + H+  (cytosol)
   Genes: SHI58928.1

2. Acetyl-CoA:D-glucosamine-1-phosphate N-acetyltransferase, EC 2.3.1.157
   D-Glucosamine1-phosphate + Acetyl-CoA => N-Acetyl-D-glucosamine1-phosphate + CoA + H+  (cytosol)
   Genes: SHJ27695.1 and SHJ27695.1

3. UTP:N-acetyl-alpha-D-glucosamine-1-phosphate uridylyltransferase, EC 2.7.7.23
   UTP + N-Acetyl-D-glucosamine1-phosphate => PPi + UDP-N-acetylglucosamine  (cytosol)
   Genes: SHJ27695.1 and SHJ27695.1

4. UDP-N-acetyl-D-glucosamine 2-epimerase, EC 3.2.1.183, 5.1.3.14
   H2O + UDP-N-acetylglucosamine => N-Acetyl-D-mannosamine + UDP  (cytosol)
   Genes: SHJ56377.1

5. phosphoenolpyruvate:N-acetyl-D-mannosamine C-(1-carboxyvinyl)transferase (phosphate-hydrolysing, 2-carboxy-2-oxoethyl-forming), EC 2.5.1.56, 4.1.3.19
   H2O + Phosphoenolpyruvate + N-Acetyl-D-mannosamine => Neu5Ac + Phosphate  (cytosol)
   Genes: SHJ80339.1

6. UDP-N-acetyl-D-glucosamine 2-epimerase, EC 5.1.3.14
   UDP-N-acetylglucosamine <=> UDP-N-acetyl-D-mannosamine  (cytosol)
   Genes: SHJ56377.1

7. Phosphoenolpyruvate:UDP-N-acetyl-D-glucosamine 1-carboxyvinyl-transferase, EC 2.5.1.7
   UDP-N-acetylglucosamine + Phosphoenolpyruvate => Phosphate + UDP-N-acetylglucosamine enolpyruvate  (cytosol)
   Genes: SHI94788.1

8. UDP-N-acetyl-D-glucosamine:NAD+ 6-oxidoreductase, EC 1.1.1.136
   H2O + 2 NAD + UDP-N-acetylglucosamine <=> UDP-N-acetyl-D-glucosaminouronate + 2 NADH + 3 H+  (cytosol)
   Genes: SHJ57324.1

9. D-Glucosamine 1-phosphate 1,6-phosphomutase, EC 5.4.2.10
   D-Glucosamine1-phosphate <=> D-Glucosamine phosphate  (cytosol)
   Genes: SHI91349.1